B theta (franciscozorrilla/Chalmers-iGEM2018): Unassigned
Organism: an organism or community that the file does not name
7 reactions.

1. catalase, EC 1.11.1.21, 1.11.1.6
   2 Hydrogen peroxide -> 2 H2O + O2  (c_bth)

2. DsbD reductase
   fused thiol:disulfide interchange protein (oxidized) + Reduced thioredoxin -> fused thiol:disulfide interchange protein (reduced) + Oxidized thioredoxin  (c_bth)

3. flavodoxin reductase (NADPH), EC 1.19.1.1, 1.19.1.
   flavodoxin (oxidized) + H+ + Nicotinamide adenine dinucleotide phosphate - reduced -> flavodoxin (reduced) + Nicotinamide adenine dinucleotide phosphate  (c_bth)

4. Phosphonate hydrogenase (periplasm)
   H2O + Phosphonate -> H2 + Phosphate  (p)

5. superoxide dismutase, EC 1.15.1.1
   2 H+ + 2 Superoxide anion -> Hydrogen peroxide + O2  (c_bth)

6. hydrogen peroxide reductase (thioredoxin), EC 1.11.1.15, 1.11.1.16
   Hydrogen peroxide + Reduced thioredoxin -> 2 H2O + Oxidized thioredoxin  (c_bth)

7. HCO3 equilibration reaction, EC 4.2.1.1
   H+ + Bicarbonate <-> CO2 + H2O  (c_bth)